Glyoxylate and dicarboxylate metabolism in Bifidobacterium animalis subsp. lactis Bi-07
Subsystem of Path2Models BMID000000142303, a genome-scale metabolic model of Bifidobacterium animalis subsp. lactis Bi-07. It holds 7 reactions and 7 genes.
The model assigns no subsystems; reactions are grouped by the KEGG pathway of their KEGG reaction, so a group may be only a fragment of its pathway. Arrows are two-way because the pipeline did not curate directions.

1. isocitrate hydro-lyase (cis-aconitate-forming), EC 4.2.1.3
   H2O + cis-aconitate(3-) <-> isocitrate(3-)  (intracellular)
   Genes: W91_1160

2. citrate hydro-lyase (cis-aconitate-forming), EC 4.2.1.3, 4.2.1.4
   H2O + cis-aconitate(3-) <-> citrate  (intracellular)
   Genes: W91_1160

3. acetyl-CoA:oxaloacetate C-acetyltransferase (thioester-hydrolysing), EC 2.3.3.1, 2.3.3.3, 4.1.3.7
   H2O + acetyl-CoA(4-) + oxaloacetate <-> H(+) + CoA + citrate  (intracellular)
   Genes: W91_0558

4. L-Glutamate:ammonia ligase (ADP-forming), EC 6.3.1.2
   H(+) + L-glutamine zwitterion + ADP + phosphate <-> NH4(+) + ATP + L-glutamate  (intracellular)
   Genes: W91_0725 or W91_1249

5. glycine synthase, EC 1.4.4.2, 1.8.1.4, 2.1.2.10
   glycine + (6S)-5,6,7,8-tetrahydrofolate + NAD(+) <-> NADH(2-) + CO(2) + NH4(+) + (6R)-5,10-methylenetetrahydrofolate  (intracellular)
   Genes: W91_1403

6. oxalyl-CoA carboxy-lyase (formyl-CoA-forming), EC 4.1.1.8
   H(+) + oxalyl-CoA(5-) <-> CO(2) + formyl-CoA(4-)  (intracellular)
   Genes: W91_1481

7. 2-Phosphoglycolate phosphohydrolase, EC 3.1.3.18
   H2O + 2-phosphonatoglycolate(3-) <-> glycolate + phosphate  (intracellular)
   Genes: W91_0826